One subsystem of M_acetivorans_iMB745 (ankueken/SCC), a genome-scale metabolic model of Methanosarcina acetivorans C2A: 5 reactions and 14 genes.
The model file names no subsystems; reactions are grouped by the subsystem or pathway that their identifiers have in BiGG, VMH, KEGG or MetaCyc, so a group may be only a fragment of its pathway.

1. ATP synthase (four protons for one ATP), EC 3.6.3.14
   adp [cytoplasm] + 4 h [extracellular] + pi [cytoplasm] <=> atp [cytoplasm] + h2o [cytoplasm] + 3 h [cytoplasm]
   Genes: ahaH [MA4152] and MA_RS21670 [MA4153] and MA_RS21675 [MA4154] and MA_RS21680 [MA4155] and MA_RS21685 [MA4156] and MA_RS21690 [MA4157] and MA_RS21695 [MA4158] and MA_RS21700 [MA4159] and MA_RS21705 [MA4160]

2. Calcium transport via ABC system, EC 3.6.3, 3.6.3.8
   atp [cytoplasm] + ca2 [extracellular] + h2o [cytoplasm] => adp [cytoplasm] + ca2 [cytoplasm] + h [cytoplasm] + pi [cytoplasm]
   Genes: MA_RS21300 [MA4082]

3. Nitrite Reductase (NADH), EC 1.7.1.15, 1.7.1.4
   5 h + 3 nadh + no2 => 2 h2o + 3 nad + nh4  (cytoplasm)
   Genes: MA_RS03595 [MA0685] or MA_RS16555 [MA3167]

4. Polyphosphate kinase
   atp + ppi => adp + pppi  (cytoplasm)
   Genes: ppk1 [MA0081]

5. Thioredoxin reductase (NADPH), EC 1.6.4.5, 1.8.1.9
   h + nadph + trdox <=> nadp + trdrd  (cytoplasm)
   Genes: trxB [MA1368]

Genes: ahaH, MA_RS21670, MA_RS21675, MA_RS21680, MA_RS21685, MA_RS21690, MA_RS21695, MA_RS21700, MA_RS21705, MA_RS21300, MA_RS03595, MA_RS16555, ppk1, trxB

Subsystem: Oxidative Phosphorylation